One subsystem of filtered-Reactions.tbl (DriesClose/Validation-PaRMMoSaHN), a genome-scale metabolic model of an organism or community that the file does not name: 3 reactions and 1 gene.

1. L-2-Aminoadipate-6-semialdehyde:NAD(P)+ 6-oxidoreductase, EC 1.2.1.31
   PPi + alpha-Aminoadipoyl-C6-AMP → ATP + L-2-Aminoadipate  (cytosol)
   Genes: OCPOBL_06040
   KEGG R03098; MetaNetX MNXR107947

2. L-2-Aminoadipate-6-semialdehyde:NAD+ 6-oxidoreductase, EC 1.2.1.31
   H2O + NAD + 2-Aminoadipate 6-semialdehyde ⇌ 2 H+ + NADH + L-2-Aminoadipate  (cytosol)
   Genes: OCPOBL_06040
   KEGG R03102; MetaNetX MNXR95158

3. L-2-Aminoadipate-6-semialdehyde:NADP+ 6-oxidoreductase, EC 1.2.1.31
   H2O + NADP + 2-Aminoadipate 6-semialdehyde ⇌ 2 H+ + NADPH + L-2-Aminoadipate  (cytosol)
   Genes: OCPOBL_06040
   KEGG R03103; MetaNetX MNXR107948

Subsystem: L-lysine degradation VI